GCA_002925905.1 (dienerlab/2026_strain_course): 5'-deoxyadenosine degradation I
Organism: an organism or community that the file does not name
5 reactions and 3 genes.

reaction | equation | compartment | EC | gene rule | PMID
rxn01022_c0: S-methyl-5'-thioadenosine:phosphate S-methyl-5-thio-alpha-D-ribosyl-transferase | Phosphate + 5-Methylthioadenosine ⇌ Adenine + methylthioribose-1-phosphate | cytosol | 2.4.2.28 | PRDB01000005_1_138 | -
rxn03057_c0: 5-Methylthio-5-deoxy-D-ribose-1-phosphate ketol-isomerase | methylthioribose-1-phosphate ⇌ methylthioribulose-1-phosphate | cytosol | 5.3.1.23 | PRDB01000008_1_141 | -
rxn39250_c0: 5-deoxyadenosine phosphorylase | Phosphate + 5'-Deoxyadenosine → Adenine + 5-Deoxyribose-1-phosphate | cytosol | 2.4.2.28 | PRDB01000005_1_138 | -
rxn39251_c0: S-methyl-5-thioribose-1-phosphate isomerase | 5-Deoxyribose-1-phosphate ⇌ 5-deoxy-D-ribulose-1-phosphate-c0 | cytosol | 5.3.1.23 | PRDB01000008_1_141 | -
rxn39252_c0: 5-deoxyribulose-1-phosphate aldolase | 5-deoxy-D-ribulose-1-phosphate-c0 ⇌ Acetaldehyde + Glycerone-phosphate | cytosol | 4.1.2.62 | PRDB01000020_1_12 | -

Genes: PRDB01000005_1_138, PRDB01000008_1_141, PRDB01000020_1_12